Aliivibrio_sp_A10_bc56_testmultiplegenomes (TheMEMOLab/SalmonMicrobialGenomeAtlas_SMGA): Propanoate metabolism
Organism: an organism or community that the file does not name
6 reactions and 10 genes.
The model file names no subsystems; reactions are grouped by the subsystem or pathway that their identifiers have in BiGG, VMH, KEGG or MetaCyc, so a group may be only a fragment of its pathway.

reaction | equation | compartment | EC | gene rule | PMID
R_rxn00675: Propionyladenylate CoA propionyltransferase | CoA + Propinol adenylate → H+ + AMP + Propanoyl-CoA | cytosol | 6.2.1.1, 6.2.1.17 | Aliivibrio_sp._A10_bc56__testmultiplegenomes.RAST.CDS.872 | -
R_rxn00670: propanoyl CoA phosphate propanoyltransferase | Phosphate + Propanoyl-CoA ⇌ CoA + Propanoyl phosphate | cytosol | 2.3.1.-, 2.3.1.222, 2.3.1.8 | Aliivibrio_sp._A10_bc56__testmultiplegenomes.RAST.CDS.1914 | -
R_rxn04794: propanoyl CoA formate C propanoyltransferase | CoA + 2-Oxobutanoate ⇌ Formate + Propanoyl-CoA | cytosol | 2.3.1.-, 2.3.1.54 | Aliivibrio_sp._A10_bc56__testmultiplegenomes.RAST.CDS.75 | -
R_rxn00748: glycerone phosphate phosphate lyase methylglyoxal forming | Dihydroxyacetone phosphate → Phosphate + Methylglyoxal | cytosol | 4.2.3.3 | Aliivibrio_sp._A10_bc56__testmultiplegenomes.RAST.CDS.106 | -
R_rxn01710: Propane 1 3 diol NAD plus 1 oxidoreductase | H+ + NADH + Propanal ⇌ NAD+ + 1-Propanol | cytosol | 1.1.1.1, 1.1.1.202 | Aliivibrio_sp._A10_bc56__testmultiplegenomes.RAST.CDS.2280 or Aliivibrio_sp._A10_bc56__testmultiplegenomes.RAST.CDS.2006 or Aliivibrio_sp._A10_bc56__testmultiplegenomes.RAST.CDS.2193 or Aliivibrio_sp._A10_bc56__testmultiplegenomes.RAST.CDS.4131 or Aliivibrio_sp._A10_bc56__testmultiplegenomes.RAST.CDS.4133 | -
R_rxn03061: 2S 3R 3 Hydroxybutane 1 2 3 tricarboxylate hydro lyase | Methylisocitrate ⇌ H2O + Cis-2-Methylaconitate | cytosol | 4.2.1.99 | Aliivibrio_sp._A10_bc56__testmultiplegenomes.RAST.CDS.1492 | -

Genes: Aliivibrio_sp._A10_bc56__testmultiplegenomes.RAST.CDS.1914, Aliivibrio_sp._A10_bc56__testmultiplegenomes.RAST.CDS.872, Aliivibrio_sp._A10_bc56__testmultiplegenomes.RAST.CDS.106, Aliivibrio_sp._A10_bc56__testmultiplegenomes.RAST.CDS.2280, Aliivibrio_sp._A10_bc56__testmultiplegenomes.RAST.CDS.2006, Aliivibrio_sp._A10_bc56__testmultiplegenomes.RAST.CDS.2193, Aliivibrio_sp._A10_bc56__testmultiplegenomes.RAST.CDS.4131, Aliivibrio_sp._A10_bc56__testmultiplegenomes.RAST.CDS.4133, Aliivibrio_sp._A10_bc56__testmultiplegenomes.RAST.CDS.1492, Aliivibrio_sp._A10_bc56__testmultiplegenomes.RAST.CDS.75